Organism: Homo sapiens
Category: Metabolic

## Summary
A triglyceride (TG, triacylglycerol, TAG, or triacylglyceride) is an ester derived from glycerol and three fatty acids. Triglycerides are the main constituents of body fat in humans and other animals, as well as vegetable fat. They are also present in the blood to enable the bidirectional transference of adipose fat and blood glucose from the liver, and are a major component of human skin oils. (Wikipedia) De novo biosynthesis of triglycerides is also known as the phosphatidic acid pathway, and it is mainly associated with the liver and adipose tissue. All membrane-localized enzymes are coloured dark green in the image. First, dihydroxyacetone phosphate (or glycerone phosphate) from glycolysis is used by the cytosolic enzyme glycerol-3-phosphate dehydrogenase [NAD(+)] to synthesize sn-glycerol 3-phosphate. Second, the mitochondrial outer membrane enzyme glycerol-3-phosphate acyltransferase esterifies an acyl-group to the sn-1 position of sn-glycerol 3-phosphate to form 1-acyl-sn-glycerol 3-phosphate (lysophosphatidic acid or LPA). The next three steps are localized to the endoplasmic reticulum membrane. The enzyme 1-acyl-sn-glycerol-3-phosphate acyltransferase converts LPA into phosphatidic acid (1,2-diacyl-sn-glycerol 3-phosphate) by esterifying an acyl-group to the sn-2 position of the glycerol backbone. Next, magnesium-dependent phosphatidate phosphatase catalyzes the conversion of phosphatidic acid into diacylglycerol. Last, the enzyme diacylglycerol O-acyltransferase synthesizes triacylglycerol from diacylglycerol and a fatty acyl-CoA.

## Proteins
Glycerol-3-phosphate acyltransferase 1, mitochondrial (GPAM, Q9HCL2); Glycerol-3-phosphate dehydrogenase [NAD(+)], cytoplasmic (GPD1, P21695); 1-acyl-sn-glycerol-3-phosphate acyltransferase alpha (AGPAT1, Q99943); Diacylglycerol O-acyltransferase 1 (DGAT1, O75907); Phosphatidate phosphatase LPIN1 (LPIN1, Q14693)

## Metabolites
Coenzyme A; DG(22:0/i-12:0/0:0); Dihydroxyacetone phosphate; Docosanoyl-CoA; Glycerol 3-phosphate; Hydrogen Ion; Isododecanoyl-CoA; Isoheneicosanoyl-CoA; LPA(22:0/0:0); NAD; NADH; PA(22:0/i-12:0); Phosphate; TG(22:0/i-12:0/i-21:0); Water

## Reactions
1. NADH + Dihydroxyacetone phosphate + Hydrogen Ion => NAD + Glycerol 3-phosphate; enzyme: Glycerol-3-phosphate dehydrogenase [NAD(+)], cytoplasmic (GPD1)
2. Docosanoyl-CoA + Glycerol 3-phosphate => Coenzyme A + LPA(22:0/0:0); enzyme: Glycerol-3-phosphate acyltransferase 1, mitochondrial (GPAM)
3. Isododecanoyl-CoA + LPA(22:0/0:0) => Coenzyme A + PA(22:0/i-12:0); enzyme: 1-acyl-sn-glycerol-3-phosphate acyltransferase alpha (AGPAT1)
4. Water + PA(22:0/i-12:0) => DG(22:0/i-12:0/0:0) + Phosphate; enzyme: Phosphatidate phosphatase LPIN1 (LPIN1)
5. DG(22:0/i-12:0/0:0) + Isoheneicosanoyl-CoA => Coenzyme A + TG(22:0/i-12:0/i-21:0); enzyme: Diacylglycerol O-acyltransferase 1 (DGAT1)

## Linked pathways
Glycolysis via Dihydroxyacetone phosphate

## References
PMID 18238778, PMID 21873652, PMID 16214399, PMID 8944226, PMID 24549054, PMID 7772607, PMID 14702039, PMID 17974005

Pathway: De Novo Triacylglycerol Biosynthesis TG(22:0/i-12:0/i-21:0) (SMP0036505, PW037407)